A KEGG organism pathway
Organism: Pseudonocardia sp. AL041005-10 (Prokaryotes > Bacteria > Actinomycetota > Pseudonocardia)
The steps and any description are KEGG's general ones. This genome's genes are matched to them by orthology.

## Reaction sequence 1 (genes listed for only part of it)
1. Palmitoyl-CoA => trans-Hexadec-2-enoyl-CoA. Palmitoyl-CoA + FAD <=> trans-Hexadec-2-enoyl-CoA + FADH2 (R01279, EC 1.3.3.6, 1.3.8.7, 1.3.8.8). Catalysed by acyl-CoA oxidase: WY02_14800; acyl-CoA dehydrogenase: WY02_02800, WY02_04835, WY02_13425, WY02_15000; long-chain-acyl-CoA dehydrogenase: WY02_04960, WY02_27845.
2. trans-Hexadec-2-enoyl-CoA <=> (S)-3-Hydroxyhexadecanoyl-CoA. (S)-3-Hydroxyhexadecanoyl-CoA <=> trans-Hexadec-2-enoyl-CoA + H2O (R04738, EC 4.2.1.17). Catalysed by enoyl-CoA hydratase: WY02_10580, WY02_12865; 3-hydroxyacyl-CoA dehydrogenase / enoyl-CoA hydratase / 3-hydroxybutyryl-CoA epimerase: WY02_19460.
3. (S)-3-Hydroxyhexadecanoyl-CoA <=> 3-Oxopalmitoyl-CoA. (S)-3-Hydroxyhexadecanoyl-CoA + NAD+ <=> 3-Oxopalmitoyl-CoA + NADH + H+ (R04737, EC 1.1.1.35). Catalysed by 3-hydroxyacyl-CoA dehydrogenase / enoyl-CoA hydratase / 3-hydroxybutyryl-CoA epimerase: WY02_19460.
4. 3-Oxopalmitoyl-CoA <=> Tetradecanoyl-CoA + Acetyl-CoA. Tetradecanoyl-CoA + Acetyl-CoA <=> CoA + 3-Oxopalmitoyl-CoA (R03991, EC 2.3.1.16). Catalysed by acetyl-CoA acyltransferase: WY02_04970, WY02_09370, WY02_22790.
5. Tetradecanoyl-CoA => trans-Tetradec-2-enoyl-CoA. Tetradecanoyl-CoA + FAD <=> trans-Tetradec-2-enoyl-CoA + FADH2 (R03990, EC 1.3.3.6, 1.3.8.7, 1.3.8.8). Catalysed by acyl-CoA oxidase: WY02_14800; acyl-CoA dehydrogenase: WY02_02800, WY02_04835, WY02_13425, WY02_15000; long-chain-acyl-CoA dehydrogenase: WY02_04960, WY02_27845.
6. trans-Tetradec-2-enoyl-CoA <=> (S)-3-Hydroxytetradecanoyl-CoA. (S)-3-Hydroxytetradecanoyl-CoA <=> trans-Tetradec-2-enoyl-CoA + H2O (R04740, EC 4.2.1.17). Catalysed by enoyl-CoA hydratase: WY02_10580, WY02_12865; 3-hydroxyacyl-CoA dehydrogenase / enoyl-CoA hydratase / 3-hydroxybutyryl-CoA epimerase: WY02_19460.
7. (S)-3-Hydroxytetradecanoyl-CoA <=> 3-Oxotetradecanoyl-CoA. (S)-3-Hydroxytetradecanoyl-CoA + NAD+ <=> 3-Oxotetradecanoyl-CoA + NADH (R04739, EC 1.1.1.35). Catalysed by 3-hydroxyacyl-CoA dehydrogenase / enoyl-CoA hydratase / 3-hydroxybutyryl-CoA epimerase: WY02_19460.
8. 3-Oxotetradecanoyl-CoA <=> Lauroyl-CoA + Acetyl-CoA. Lauroyl-CoA + Acetyl-CoA <=> CoA + 3-Oxotetradecanoyl-CoA (R03858, EC 2.3.1.16). Catalysed by acetyl-CoA acyltransferase: WY02_04970, WY02_09370, WY02_22790.
9. Lauroyl-CoA => 2-trans-Dodecenoyl-CoA. Lauroyl-CoA + FAD <=> 2-trans-Dodecenoyl-CoA + FADH2 (R03857, EC 1.3.3.6, 1.3.8.7, 1.3.8.8). Catalysed by acyl-CoA oxidase: WY02_14800; acyl-CoA dehydrogenase: WY02_02800, WY02_04835, WY02_13425, WY02_15000; long-chain-acyl-CoA dehydrogenase: WY02_04960, WY02_27845.
10. 2-trans-Dodecenoyl-CoA <=> (S)-3-Hydroxydodecanoyl-CoA. (S)-3-Hydroxydodecanoyl-CoA <=> 2-trans-Dodecenoyl-CoA + H2O (R04170, EC 4.2.1.17). Catalysed by enoyl-CoA hydratase: WY02_10580, WY02_12865; 3-hydroxyacyl-CoA dehydrogenase / enoyl-CoA hydratase / 3-hydroxybutyryl-CoA epimerase: WY02_19460.
11. (S)-3-Hydroxydodecanoyl-CoA <=> 3-Oxododecanoyl-CoA. (S)-3-Hydroxydodecanoyl-CoA + NAD+ <=> 3-Oxododecanoyl-CoA + NADH + H+ (R04741, EC 1.1.1.35). Catalysed by 3-hydroxyacyl-CoA dehydrogenase / enoyl-CoA hydratase / 3-hydroxybutyryl-CoA epimerase: WY02_19460.
12. 3-Oxododecanoyl-CoA <=> Decanoyl-CoA + Acetyl-CoA. Decanoyl-CoA + Acetyl-CoA <=> CoA + 3-Oxododecanoyl-CoA (R04742, EC 2.3.1.16). Catalysed by acetyl-CoA acyltransferase: WY02_04970, WY02_09370, WY02_22790.
13. Decanoyl-CoA => trans-Dec-2-enoyl-CoA. Decanoyl-CoA + FAD <=> trans-Dec-2-enoyl-CoA + FADH2 (R04754, EC 1.3.3.6, 1.3.8.7, 1.3.8.8). Catalysed by acyl-CoA oxidase: WY02_14800; acyl-CoA dehydrogenase: WY02_02800, WY02_04835, WY02_13425, WY02_15000; long-chain-acyl-CoA dehydrogenase: WY02_04960, WY02_27845.
14. trans-Dec-2-enoyl-CoA <=> (S)-Hydroxydecanoyl-CoA. (S)-Hydroxydecanoyl-CoA <=> trans-Dec-2-enoyl-CoA + H2O (R04744, EC 4.2.1.17). Catalysed by enoyl-CoA hydratase: WY02_10580, WY02_12865; 3-hydroxyacyl-CoA dehydrogenase / enoyl-CoA hydratase / 3-hydroxybutyryl-CoA epimerase: WY02_19460.
15. (S)-Hydroxydecanoyl-CoA <=> 3-Oxodecanoyl-CoA. Reaction R04743. No gene is listed for this step.
16. 3-Oxodecanoyl-CoA <=> Octanoyl-CoA + Acetyl-CoA. Octanoyl-CoA + Acetyl-CoA <=> CoA + 3-Oxodecanoyl-CoA (R03778, EC 2.3.1.16). Catalysed by acetyl-CoA acyltransferase: WY02_04970, WY02_09370, WY02_22790.
17. Octanoyl-CoA => trans-Oct-2-enoyl-CoA. Octanoyl-CoA + FAD <=> trans-Oct-2-enoyl-CoA + FADH2 (R03777, EC 1.3.3.6, 1.3.8.7, 1.3.8.8). Catalysed by acyl-CoA oxidase: WY02_14800; acyl-CoA dehydrogenase: WY02_02800, WY02_04835, WY02_13425, WY02_15000; long-chain-acyl-CoA dehydrogenase: WY02_04960, WY02_27845.
18. trans-Oct-2-enoyl-CoA <=> (S)-3-Hydroxyoctanoyl-CoA. (S)-3-Hydroxyoctanoyl-CoA <=> trans-Oct-2-enoyl-CoA + H2O (R04746, EC 4.2.1.17). Catalysed by enoyl-CoA hydratase: WY02_10580, WY02_12865; 3-hydroxyacyl-CoA dehydrogenase / enoyl-CoA hydratase / 3-hydroxybutyryl-CoA epimerase: WY02_19460.
19. (S)-3-Hydroxyoctanoyl-CoA <=> 3-Oxooctanoyl-CoA. (S)-3-Hydroxyoctanoyl-CoA + NAD+ <=> 3-Oxooctanoyl-CoA + NADH + H+ (R04745, EC 1.1.1.35). Catalysed by 3-hydroxyacyl-CoA dehydrogenase / enoyl-CoA hydratase / 3-hydroxybutyryl-CoA epimerase: WY02_19460.
20. 3-Oxooctanoyl-CoA <=> Hexanoyl-CoA + Acetyl-CoA. Hexanoyl-CoA + Acetyl-CoA <=> CoA + 3-Oxooctanoyl-CoA (R04747, EC 2.3.1.16). Catalysed by acetyl-CoA acyltransferase: WY02_04970, WY02_09370, WY02_22790.
21. Hexanoyl-CoA => trans-Hex-2-enoyl-CoA. Hexanoyl-CoA + FAD <=> trans-Hex-2-enoyl-CoA + FADH2 (R04751, EC 1.3.3.6, 1.3.8.7, 1.3.8.8). Catalysed by acyl-CoA oxidase: WY02_14800; acyl-CoA dehydrogenase: WY02_02800, WY02_04835, WY02_13425, WY02_15000; long-chain-acyl-CoA dehydrogenase: WY02_04960, WY02_27845.
22. trans-Hex-2-enoyl-CoA <=> (S)-Hydroxyhexanoyl-CoA. (S)-Hydroxyhexanoyl-CoA <=> trans-Hex-2-enoyl-CoA + H2O (R04749, EC 4.2.1.17). Catalysed by enoyl-CoA hydratase: WY02_10580, WY02_12865; 3-hydroxyacyl-CoA dehydrogenase / enoyl-CoA hydratase / 3-hydroxybutyryl-CoA epimerase: WY02_19460.
23. (S)-Hydroxyhexanoyl-CoA <=> 3-Oxohexanoyl-CoA. (S)-Hydroxyhexanoyl-CoA + NAD+ <=> 3-Oxohexanoyl-CoA + NADH + H+ (R04748, EC 1.1.1.35). Catalysed by 3-hydroxyacyl-CoA dehydrogenase / enoyl-CoA hydratase / 3-hydroxybutyryl-CoA epimerase: WY02_19460.
24. 3-Oxohexanoyl-CoA <=> Butanoyl-CoA + Acetyl-CoA. Acetyl-CoA + Butanoyl-CoA <=> CoA + 3-Oxohexanoyl-CoA (R01177, EC 2.3.1.16, 2.3.1.9). Catalysed by acetyl-CoA C-acetyltransferase: WY02_07980, WY02_09375, WY02_10705, WY02_14580, WY02_14790, WY02_19455, WY02_20885, WY02_26555; acetyl-CoA acyltransferase: WY02_04970, WY02_09370, WY02_22790.
25. Butanoyl-CoA <=> Crotonoyl-CoA. Butanoyl-CoA + FAD <=> FADH2 + Crotonoyl-CoA (R01175, EC 1.3.3.6, 1.3.8.7). Catalysed by acyl-CoA oxidase: WY02_14800; acyl-CoA dehydrogenase: WY02_02800, WY02_04835, WY02_13425, WY02_15000.
26. Crotonoyl-CoA <=> (S)-3-Hydroxybutanoyl-CoA. (S)-3-Hydroxybutanoyl-CoA <=> Crotonoyl-CoA + H2O (R03026, EC 4.2.1.17). Catalysed by enoyl-CoA hydratase: WY02_10580, WY02_12865; 3-hydroxyacyl-CoA dehydrogenase / enoyl-CoA hydratase / 3-hydroxybutyryl-CoA epimerase: WY02_19460.
27. (S)-3-Hydroxybutanoyl-CoA <=> Acetoacetyl-CoA. (S)-3-Hydroxybutanoyl-CoA + NAD+ <=> Acetoacetyl-CoA + NADH + H+ (R01975, EC 1.1.1.35). Catalysed by 3-hydroxyacyl-CoA dehydrogenase / enoyl-CoA hydratase / 3-hydroxybutyryl-CoA epimerase: WY02_19460.
28. Acetoacetyl-CoA <=> Acetyl-CoA. 2 Acetyl-CoA <=> CoA + Acetoacetyl-CoA (R00238, EC 2.3.1.16, 2.3.1.9). Catalysed by acetyl-CoA C-acetyltransferase: WY02_07980, WY02_09375, WY02_10705, WY02_14580, WY02_14790, WY02_19455, WY02_20885, WY02_26555; acetyl-CoA acyltransferase: WY02_04970, WY02_09370, WY02_22790.

## Reaction sequence 2 (genes listed for only part of it)
1. Acetyl-CoA => Malonyl-CoA. ATP + Acetyl-CoA + HCO3- <=> ADP + Orthophosphate + Malonyl-CoA (R00742, EC 6.4.1.2). Catalysed by acetyl-CoA carboxylase, biotin carboxylase subunit: WY02_02175; acetyl-CoA carboxylase biotin carboxyl carrier protein: WY02_02170; acetyl-CoA/propionyl-CoA/long-chain acyl-CoA carboxylase, biotin carboxylase, biotin carboxyl carrier protein: WY02_04375, WY02_11720; acetyl-CoA/propionyl-CoA carboxylase carboxyl transferase subunit: WY02_00215.
2. Malonyl-CoA => Malonyl-[acyl-carrier protein]. Reaction R01626. No gene is listed for this step.
3. From the substrate of step 1: Acetyl-CoA => Acetyl-[acyl-carrier protein]. Reaction R01624. No gene is listed for this step.
4. Acetyl-[acyl-carrier protein] + Malonyl-[acyl-carrier protein] => Acetoacetyl-[acp]. Acetyl-[acyl-carrier protein] + Malonyl-[acyl-carrier protein] <=> Acetoacetyl-[acp] + CO2 + Acyl-carrier protein (R04355, EC 2.3.1.179). Catalysed by 3-oxoacyl-[acyl-carrier-protein] synthase II: WY02_08535.
  Alternative to steps 3-4: Acetyl-CoA + Malonyl-[acyl-carrier protein] => Acetoacetyl-[acp]. Acetyl-CoA + Malonyl-[acyl-carrier protein] <=> Acetoacetyl-[acp] + CoA + CO2 (R10707, EC 2.3.1.180). Catalysed by 3-oxoacyl-[acyl-carrier-protein] synthase III: WY02_08525, WY02_21980, WY02_22735.

## Further reactions
  Acetoacetyl-[acp] => (3R)-3-Hydroxybutanoyl-[acyl-carrier protein]. (3R)-3-Hydroxybutanoyl-[acyl-carrier protein] + NADP+ <=> Acetoacetyl-[acp] + NADPH + H+ (R04533, EC 1.1.1.100). Catalysed by 3-oxoacyl-[acyl-carrier protein] reductase: WY02_02985, WY02_05770, WY02_08920, fabG (WY02_14785), WY02_25205.
  Butyryl-[acp] + Malonyl-[acyl-carrier protein] => 3-Oxohexanoyl-[acp]. Butyryl-[acp] + Malonyl-[acyl-carrier protein] <=> 3-Oxohexanoyl-[acp] + CO2 + Acyl-carrier protein (R04952, EC 2.3.1.179). Catalysed by 3-oxoacyl-[acyl-carrier-protein] synthase II: WY02_08535.
  3-Oxohexanoyl-[acp] => (3R)-3-Hydroxyhexanoyl-[acyl-carrier protein]. (3R)-3-Hydroxyhexanoyl-[acyl-carrier protein] + NADP+ <=> 3-Oxohexanoyl-[acp] + NADPH + H+ (R04953, EC 1.1.1.100). Catalysed by 3-oxoacyl-[acyl-carrier protein] reductase: WY02_02985, WY02_05770, WY02_08920, fabG, WY02_25205.
  Hexanoyl-[acp] + Malonyl-[acyl-carrier protein] => 3-Oxooctanoyl-[acp]. Hexanoyl-[acp] + Malonyl-[acyl-carrier protein] <=> 3-Oxooctanoyl-[acp] + CO2 + Acyl-carrier protein (R04957, EC 2.3.1.179). Catalysed by 3-oxoacyl-[acyl-carrier-protein] synthase II: WY02_08535.
  3-Oxooctanoyl-[acp] => (3R)-3-Hydroxyoctanoyl-[acyl-carrier protein]. (3R)-3-Hydroxyoctanoyl-[acyl-carrier protein] + NADP+ <=> 3-Oxooctanoyl-[acp] + NADPH + H+ (R04536, EC 1.1.1.100). Catalysed by 3-oxoacyl-[acyl-carrier protein] reductase: WY02_02985, WY02_05770, WY02_08920, fabG, WY02_25205.
  Octanoyl-[acp] + Malonyl-[acyl-carrier protein] => 3-Oxodecanoyl-[acp]. Octanoyl-[acp] + Malonyl-[acyl-carrier protein] <=> 3-Oxodecanoyl-[acp] + CO2 + Acyl-carrier protein (R04960, EC 2.3.1.179). Catalysed by 3-oxoacyl-[acyl-carrier-protein] synthase II: WY02_08535.
  3-Oxodecanoyl-[acp] => (3R)-3-Hydroxydecanoyl-[acyl-carrier protein]. (3R)-3-Hydroxydecanoyl-[acyl-carrier protein] + NADP+ <=> 3-Oxodecanoyl-[acp] + NADPH (R04534, EC 1.1.1.100). Catalysed by 3-oxoacyl-[acyl-carrier protein] reductase: WY02_02985, WY02_05770, WY02_08920, fabG, WY02_25205.
  Decanoyl-[acp] + Malonyl-[acyl-carrier protein] => 3-Oxododecanoyl-[acp]. Decanoyl-[acp] + Malonyl-[acyl-carrier protein] <=> 3-Oxododecanoyl-[acp] + CO2 + Acyl-carrier protein (R04963, EC 2.3.1.179). Catalysed by 3-oxoacyl-[acyl-carrier-protein] synthase II: WY02_08535.
  3-Oxododecanoyl-[acp] => (3R)-3-Hydroxydodecanoyl-[acyl-carrier protein]. (3R)-3-Hydroxydodecanoyl-[acyl-carrier protein] + NADP+ <=> 3-Oxododecanoyl-[acp] + NADPH + H+ (R04964, EC 1.1.1.100). Catalysed by 3-oxoacyl-[acyl-carrier protein] reductase: WY02_02985, WY02_05770, WY02_08920, fabG, WY02_25205.
  Dodecanoyl-[acyl-carrier protein] + Malonyl-[acyl-carrier protein] => 3-Oxotetradecanoyl-[acp]. Dodecanoyl-[acyl-carrier protein] + Malonyl-[acyl-carrier protein] <=> 3-Oxotetradecanoyl-[acp] + CO2 + Acyl-carrier protein (R04726, EC 2.3.1.179). Catalysed by 3-oxoacyl-[acyl-carrier-protein] synthase II: WY02_08535.
  3-Oxotetradecanoyl-[acp] => (3R)-3-Hydroxytetradecanoyl-[acyl-carrier protein]. (3R)-3-Hydroxytetradecanoyl-[acyl-carrier protein] + NADP+ <=> 3-Oxotetradecanoyl-[acp] + NADPH + H+ (R04566, EC 1.1.1.100). Catalysed by 3-oxoacyl-[acyl-carrier protein] reductase: WY02_02985, WY02_05770, WY02_08920, fabG, WY02_25205.
  Tetradecanoyl-[acp] + Malonyl-[acyl-carrier protein] => 3-Oxohexadecanoyl-[acp]. Tetradecanoyl-[acp] + Malonyl-[acyl-carrier protein] <=> 3-Oxohexadecanoyl-[acp] + CO2 + Acyl-carrier protein (R04968, EC 2.3.1.179). Catalysed by 3-oxoacyl-[acyl-carrier-protein] synthase II: WY02_08535.
  3-Oxohexadecanoyl-[acp] => (3R)-3-Hydroxypalmitoyl-[acyl-carrier protein]. (3R)-3-Hydroxypalmitoyl-[acyl-carrier protein] + NADP+ <=> 3-Oxohexadecanoyl-[acp] + NADPH + H+ (R04543, EC 1.1.1.100). Catalysed by 3-oxoacyl-[acyl-carrier protein] reductase: WY02_02985, WY02_05770, WY02_08920, fabG, WY02_25205.
  (6Z,9Z,12Z,15Z,18Z,21Z)-Tetracosahexaenoyl-CoA => (2E,6Z,9Z,12Z,15Z,18Z,21Z)-Tetracosaheptaenoyl-CoA. (6Z,9Z,12Z,15Z,18Z,21Z)-Tetracosahexaenoyl-CoA + Oxygen <=> (2E,6Z,9Z,12Z,15Z,18Z,21Z)-Tetracosaheptaenoyl-CoA + Hydrogen peroxide (R07934, EC 1.3.3.6). Catalysed by acyl-CoA oxidase: WY02_14800.
  (6Z,9Z,12Z,15Z,18Z)-Tetracosapentaenoyl-CoA => (2E,6Z,9Z,12Z,15Z,18Z)-Tetracosahexaenoyl-CoA. (6Z,9Z,12Z,15Z,18Z)-Tetracosapentaenoyl-CoA + Oxygen <=> (2E,6Z,9Z,12Z,15Z,18Z)-Tetracosahexaenoyl-CoA + Hydrogen peroxide (R07950, EC 1.3.3.6). Catalysed by acyl-CoA oxidase: WY02_14800.
  Hexadecanoic acid => Palmitoyl-CoA. ATP + Hexadecanoic acid + CoA <=> AMP + Palmitoyl-CoA + Diphosphate (R01280, EC 6.2.1.3). Catalysed by long-chain-fatty-acid---CoA ligase: WY02_10495, WY02_12530, WY02_12755, WY02_13175, WY02_17005.
  Hexadecanoyl-[acp] => 3-Oxostearoyl-[acp]. Hexadecanoyl-[acp] + Malonyl-[acyl-carrier protein] <=> 3-Oxostearoyl-[acp] + Acyl-carrier protein + CO2 (R07762, EC 2.3.1.179). Catalysed by 3-oxoacyl-[acyl-carrier-protein] synthase II: WY02_08535.
  3-Oxostearoyl-[acp] => (3R)-3-Hydroxyoctadecanoyl-[acyl-carrier protein]. 3-Oxostearoyl-[acp] + NADPH + H+ <=> (3R)-3-Hydroxyoctadecanoyl-[acyl-carrier protein] + NADP+ (R07763, EC 1.1.1.100). Catalysed by 3-oxoacyl-[acyl-carrier protein] reductase: WY02_02985, WY02_05770, WY02_08920, fabG, WY02_25205.
  Links Stearoyl-CoA and Oleoyl-CoA. Stearoyl-CoA + 2 Ferrocytochrome b5 + Oxygen + 2 H+ <=> Oleoyl-CoA + 2 Ferricytochrome b5 + 2 H2O (R02222, EC 1.14.19.1). Catalysed by stearoyl-CoA desaturase (Delta-9 desaturase): WY02_01030, WY02_11140, WY02_14250.
  Links Stearoyl-CoA and Oleoyl-CoA. Stearoyl-CoA + NADPH + H+ + Oxygen <=> Oleoyl-CoA + NADP+ + 2 H2O (R12048, EC 1.14.19.-). Catalysed by NADPH-dependent stearoyl-CoA 9-desaturase: WY02_07840, WY02_24945; stearoyl-CoA 9-desaturase NADPH oxidoreductase: WY02_07845.

This pathway is Fatty acid metabolism - Pseudonocardia sp. AL041005-10.
KEGG pathway psea01212
Class: Pathway map

## Modules complete in this genome
  beta-Oxidation, acyl-CoA synthesis (M00086)
  beta-Oxidation (M00087)

## Related pathways
  Citrate cycle (TCA cycle)
